Sulfur metabolism in Homo sapiens
Subsystem of Generic genome-scale metabolic model of Homo sapiens (saracardoso/Metabolic_Models), a genome-scale metabolic model of Homo sapiens. It holds 10 reactions and 11 genes.

reaction | equation | compartment | EC | gene rule | PMID
HMR_3861 | 3-sulfinoalanine + AKG + H+ → 3-sulfinylpyruvic acid + glutamate | cytosol | 2.6.1.1 | GOT1 | -
HMR_3851 | 3-sulfinylpyruvic acid + H2O → H+ + pyruvate + sulfite | cytosol | - | - | -
HMR_3866 | 3-sulfinylpyruvic acid + H2O → H+ + pyruvate + sulfite | mitochondria | - | - | -
Histamine N-Methyltransferase | SAM + THF → 5-methyl-THF + SAH | cytosol | 2.1.1.8 | HNMT | -
HMR_4187 | H2O + PAPS → adenylyl sulfate + Pi | cytosol | 3.1.3.7 | BPNT2 or BPNT1 | 10224133
HMR_4188 | 2 H+ + 4 NADPH + PAPS → activated sulphur + 3 H2O + 4 NADP+ + PAP | cytosol | - | - | -
HMR_4084 | H2O + PAP → AMP + Pi | cytosol | 3.1.3.7 | BPNT2 or BPNT1 | 10224133
S-Adenosyl-L-Methionine:Sarcosine N-Methyltransferase | dimethylglycine + H+ + SAH → SAM + sarcosine | cytosol | 1.5.8.4 | SARDH or DMGDH | -
HMR_4840 | H2O + H2S2O3 → 2 H+ + H2S + sulfate | cytosol | 1.1.1.50 | AKR1C4 | -
HMR_4842 | SAM → activated methyl group + SAH | cytosol | 1.2.1.5 | ALDH3B1 or ALDH3A1 or ALDH3B2 or ALDH1A3 | -